One subsystem of AGORA2 Escherichia coli 2866450, a genome-scale metabolic model of Escherichia coli 2866450, version 2.01: 21 reactions and 21 genes.

1. acetyl-CoA C-acyltransferase (butanoyl-CoA) (r), EC 2.3.1.16
   Acetyl-CoA + Butanoyl-CoA <=> 3-Oxohexanoyl-CoA + Coenzyme A  (cytosol)
   Genes: (EC2866450_RS13830 or WP_000531954.1 or WP_000438743.1 or EC2866450_RS22770) or (EC2866450_RS16730 or EC2866450_RS13830 or WP_000656029.1 or EC2866450_RS22770)

2. acetyl-CoA C-acyltransferase (hexanoyl-CoA) (r), EC 2.3.1.16
   Acetyl-CoA + Hexanoyl-CoA (n-C6:0CoA) <=> 3-Oxooctanoyl-CoA + Coenzyme A  (cytosol)
   Genes: WP_000531954.1 or WP_000438743.1 or EC2866450_RS22770 or EC2866450_RS13830

3. acetyl-CoA C-acyltransferase (octanoyl-CoA) (r), EC 2.3.1.16
   Acetyl-CoA + Octanoyl-CoA (n-C8:0CoA) <=> 3-Oxodecanoyl-CoA + Coenzyme A  (cytosol)
   Genes: WP_000531954.1 or WP_000438743.1 or EC2866450_RS22770 or EC2866450_RS13830

4. acetyl-CoA C-acyltransferase (decanoyl-CoA) (r), EC 2.3.1.16
   Acetyl-CoA + Decanoyl-CoA (n-C10:0CoA) <=> 3-Oxododecanoyl-CoA + Coenzyme A  (cytosol)
   Genes: WP_000438743.1 or WP_000531954.1 or EC2866450_RS22770 or EC2866450_RS13830

5. acetyl-CoA C-acyltransferase (dodecanoyl-CoA) (r), EC 2.3.1.16
   Acetyl-CoA + Dodecanoyl-CoA (n-C12:0CoA) <=> 3-Oxotetradecanoyl-CoA + Coenzyme A  (cytosol)
   Genes: EC2866450_RS22770 or WP_000438743.1 or WP_000531954.1 or EC2866450_RS13830

6. acetyl-CoA C-acyltransferase (tetradecanoyl-CoA) (r), EC 2.3.1.16
   Acetyl-CoA + Tetradecanoyl-CoA (n-C14:0CoA) <=> 3-oxopalmitoyl-CoA(4-) + Coenzyme A  (cytosol)
   Genes: EC2866450_RS13830 or WP_000531954.1 or WP_000438743.1 or EC2866450_RS22770

7. O-Acylcarnitine acylhydrolase
   Water + O-Acylcarnitine <=> R total + L-Carnitine + proton  (cytosol)
   Genes: WP_000815435.1 or EC2866450_RS04890

8. crotonobetainyl-CoA: carnitine CoA transferase, EC 2.8.3.21
   L-Carnitine + crotonobetainyl-CoA <=> L-Carnitinyl-CoA + crotonobetaine  (cytosol)
   Genes: EC2866450_RS01045

9. Butyrobetainyl-CoA conversion to crotonobetainyl-CoA
   gamma-butyrobetainyl-CoA + Nicotinamide adenine dinucleotide <=> crotonobetainyl-CoA + proton + Nicotinamide adenine dinucleotide - reduced  (cytosol)

10. Acylcoa Hydrolase, Cis, Cis-11, 14-Eicosadienoyl Coenzyme A
   cis,cis-11,14-eicosadienoyl-CoA + Water => Coenzyme A + Cis,Cis-11,14-Eicosadienoic Acid + proton  (cytosol)
   Genes: EC2866450_RS02680 or EC2866450_RS12915

11. (13Z,16Z)-Docosadi-13,16-enoyl-CoA hydrolase
   (13Z,16Z)-Docosadi-13,16-enoyl-CoA + Water <=> Coenzyme A + 13,16-Docosadienoic acid + 2 proton  (cytosol)
   Genes: EC2866450_RS12915 or EC2866450_RS02680

12. fatty-acyl-ACP hydrolase, EC 3.1.2.21
   Water + Octanoyl-ACP (n-C8:0ACP) => acyl carrier protein + proton + octanoate (n-C8:0)  (cytosol)
   Genes: EC2866450_RS02680 or EC2866450_RS12915

13. Acetyl Coenzyme A Acp Transacylase, EC 2.3.1.38
   acyl carrier protein + Acetyl-CoA <=> Acetyl-ACP + Coenzyme A  (cytosol)
   Genes: EC2866450_RS06915 and EC2866450_RS06935

14. fatty-acyl-ACP hydrolase
   Decanoyl-ACP (n-C10:0ACP) + Water <=> acyl carrier protein + caprate + proton  (cytosol)
   Genes: EC2866450_RS12915 or EC2866450_RS02680

15. Malonyl Coenzyme A-Acp Transacylase, EC 2.3.1.85
   acyl carrier protein + Malonyl-CoA <=> Coenzyme A + Malonyl-[acyl-carrier protein]  (cytosol)
   Genes: EC2866450_RS06920 or WP_001387724.1

16. (3S)-3-Hydroxyacyl-CoA:NAD+ oxidoreductase
   (S)-3-Hydroxyacyl-CoA + Nicotinamide adenine dinucleotide <=> 3-Oxoacyl-CoA + proton + Nicotinamide adenine dinucleotide - reduced  (cytosol)
   Genes: EC2866450_RS22775 or EC2866450_RS13825

17. Palmitoyl Coenzyme A Hydrolase, EC 3.1.2.2
   clupanodonyl CoA + Water => clupanodonic acid + Coenzyme A + proton  (cytosol)
   Genes: EC2866450_RS12915 or EC2866450_RS02680

18. Palmitoyl Coenzyme A Hydrolase, EC 3.1.2.2
   11Z,14Z,17Z-Eicosatrienoyl Coenzyme A + Water => 11,14,17-Eicosatrienoic acid + Coenzyme A + proton  (cytosol)
   Genes: EC2866450_RS02680 or EC2866450_RS12915

19. Palmitoyl Coenzyme A Hydrolase, EC 3.1.2.2
   adrenyl coenzyme A + Water => adrenic acid + Coenzyme A + proton  (cytosol)
   Genes: EC2866450_RS02680 or EC2866450_RS12915

20. Palmitoyl-CoA:retinol O-acyltransferase
   O2 + Palmitoyl-CoA (n-C16:0CoA) + All-trans-Retinol => Retinyl Palmitate + Coenzyme A + Water  (cytosol)
   Genes: EC2866450_RS13600 or WP_001388156.1 or WP_001394544.1

21. (5-Glutamyl)-Peptide:Amino-Acid 5-Glutamyltransferase Arachidonic Acid Metabolism, EC 3.4.19.14
   Water + leukotriene C4(2-) <=> L-glutamate + Leukotriene D4  (cytosol)
   Genes: WP_000513775.1

Genes: EC2866450_RS13830, WP_000531954.1, WP_000438743.1, EC2866450_RS22770, EC2866450_RS16730, WP_000656029.1, WP_000815435.1, EC2866450_RS04890, EC2866450_RS06915, EC2866450_RS06935, EC2866450_RS02680, EC2866450_RS12915, EC2866450_RS01045, EC2866450_RS22775, EC2866450_RS13825, EC2866450_RS06920, WP_001387724.1, EC2866450_RS13600, WP_001388156.1, WP_001394544.1, WP_000513775.1

Subsystem: Fatty acid oxidation